One subsystem of Path2Models BMID000000140555, a genome-scale metabolic model of Brucella melitensis (strain M5-90): 26 reactions and 13 genes.
The model assigns no subsystems; reactions are grouped by the KEGG pathway of their KEGG reaction, so a group may be only a fragment of its pathway. Arrows are two-way because the pipeline did not curate directions.

1. 5,10-Methylenetetrahydrofolate:dUMP C-methyltransferase, EC 2.1.1.45
   (6R)-5,10-methylenetetrahydrofolate + dUMP ⇌ dTMP + dihydrofolate(2-)  (intracellular)
   Genes: BM590_A1400

2. 5,6,7,8-tetrahydrofolate:NAD+ oxidoreductase, EC 1.5.1.3
   H(+) + NADH(2-) + dihydrofolate(2-) ⇌ (6S)-5,6,7,8-tetrahydrofolate + NAD(+)  (intracellular)
   Genes: BM590_A1399

3. dihydrofolate:NAD+ oxidoreductase, EC 1.5.1.3
   H(+) + NADH(2-) + folate ⇌ dihydrofolate(2-) + NAD(+)  (intracellular)
   Genes: BM590_A1399

4. 5,6,7,8-tetrahydrofolate:NADP+ oxidoreductase, EC 1.5.1.3
   H(+) + dihydrofolate(2-) + NADPH ⇌ NADP(+) + (6S)-5,6,7,8-tetrahydrofolate  (intracellular)
   Genes: BM590_A1399

5. dihydrofolate:NADP+ oxidoreductase, EC 1.5.1.3
   H(+) + NADPH + folate ⇌ dihydrofolate(2-) + NADP(+)  (intracellular)
   Genes: BM590_A1399

6. 5-methyltetrahydrofolate:NADP+ oxidoreductase, EC 1.5.1.20, 1.7.99.5
   H(+) + (6R)-5,10-methylenetetrahydrofolate + NADPH ⇌ 5-methyltetrahydrofolate(2-) + NADP(+)  (intracellular)
   Genes: BM590_A1452

7. 5-Methyltetrahydrofolate:L-homocysteine S-methyltransferase, EC 2.1.1.13, 2.1.1.14
   L-methionine zwitterion + (6S)-5,6,7,8-tetrahydrofolate ⇌ homocysteine zwitterion + 5-methyltetrahydrofolate(2-)  (intracellular)
   Genes: BM590_A0198

8. 5-methyltetrahydrofolate:NAD+ oxidoreductase, EC 1.5.1.20
   H(+) + NADH(2-) + (6R)-5,10-methylenetetrahydrofolate ⇌ 5-methyltetrahydrofolate(2-) + NAD(+)  (intracellular)
   Genes: BM590_A1452

9. 5-methyltetrahydrofolate:ferredoxin oxidoreductase, EC 1.5.7.1
   2 H(+) + 2 reduced ferredoxin + (6R)-5,10-methylenetetrahydrofolate ⇌ 2 oxidized ferredoxin + 5-methyltetrahydrofolate(2-)  (intracellular)
   Genes: BM590_A1452

10. 5,6,7,8-tetrahydrofolate:NAD+ oxidoreductase, EC 1.5.1.3
   2 H(+) + 2 NADH(2-) + folate ⇌ (6S)-5,6,7,8-tetrahydrofolate + 2 NAD(+)  (intracellular)
   Genes: BM590_A1399

11. 5,10-methylenetetrahydrofolate:NAD+ oxidoreductase, EC 1.5.1.15, 1.5.1.5
   (6R)-5,10-methylenetetrahydrofolate + NAD(+) ⇌ NADH(2-) + (6R)-5,10-methenyltetrahydrofolate  (intracellular)
   Genes: BM590_B0744

12. R04326, EC 2.1.2.2
   H2O + N(1)-(5-phospho-D-ribosyl)glycinamide(1-) + (6R)-5,10-methenyltetrahydrofolate ⇌ 2 H(+) + N(2)-formyl-N(1)-(5-phospho-D-ribosyl)glycinamide(2-) + (6S)-5,6,7,8-tetrahydrofolate  (intracellular)
   Genes: BM590_A0723

13. 10-Formyltetrahydrofolate:5'-phosphoribosylglycinamide formyltransferase, EC 2.1.2.2
   H(+) + N(2)-formyl-N(1)-(5-phospho-D-ribosyl)glycinamide(2-) + (6S)-5,6,7,8-tetrahydrofolate ⇌ 10-formyltetrahydrofolate(2-) + N(1)-(5-phospho-D-ribosyl)glycinamide(1-)  (intracellular)
   Genes: BM590_A0723 or BM590_A1809

14. 10-Formyltetrahydrofolate:5'-phosphoribosyl-5-amino-4-imidazolecarboxamide formyltransferase, EC 2.1.2.3
   10-formyltetrahydrofolate(2-) + 5-amino-1-(5-phospho-D-ribosyl)imidazole-4-carboxamide(2-) ⇌ 5-formamido-1-(5-phospho-D-ribosyl)imidazole-4-carboxamide(2-) + (6S)-5,6,7,8-tetrahydrofolate  (intracellular)
   Genes: BM590_A1809 or BM590_A0723

15. 5,10-Methylenetetrahydrofolate:glycine hydroxymethyltransferase, EC 2.1.2.1
   (6R)-5,10-methylenetetrahydrofolate + H2O + glycine ⇌ L-serine + (6S)-5,6,7,8-tetrahydrofolate  (intracellular)
   Genes: BM590_A0774 or BM590_B0693

16. S-aminomethyldihydrolipoylprotein:(6S)-tetrahydrofolate aminomethyltransferase (ammonia-forming), EC 2.1.2.10
   NH4(+) + dihydrolipoylprotein + (6R)-5,10-methylenetetrahydrofolate ⇌ (6S)-5,6,7,8-tetrahydrofolate + S(8)-aminomethyldihydrolipoylprotein  (intracellular)
   Genes: BM590_B0693 or BM590_A0774

17. 10-Formyltetrahydrofolate amidohydrolase, EC 3.5.1.10
   H2O + 10-formyltetrahydrofolate(2-) ⇌ H(+) + formate + (6S)-5,6,7,8-tetrahydrofolate  (intracellular)
   Genes: BM590_B0873

18. Formate:tetrahydrofolate ligase (ADP-forming), EC 3.5.4.9, 6.3.4.3
   ATP + formate + (6S)-5,6,7,8-tetrahydrofolate ⇌ 10-formyltetrahydrofolate(2-) + ADP + phosphate  (intracellular)
   Genes: BM590_A0723 or BM590_A1809

19. 5,10-Methenyltetrahydrofolate 5-hydrolase (decyclizing), EC 3.5.4.9, 6.3.4.3
   H2O + (6R)-5,10-methenyltetrahydrofolate ⇌ H(+) + 10-formyltetrahydrofolate(2-)  (intracellular)
   Genes: BM590_B0744

20. 10-Formyltetrahydrofolate:L-methionyl-tRNA N-formyltransferase, EC 2.1.2.9
   (6S)-5,6,7,8-tetrahydrofolate + N-formylmethionyl-tRNA(fMet) ⇌ 10-formyltetrahydrofolate(2-) + Met-tRNA(Met)  (intracellular)
   Genes: BM590_B1009

21. 5,6,7,8-tetrahydrofolate:NADP+ oxidoreductase, EC 1.5.1.3
   2 H(+) + 2 NADPH + folate ⇌ 2 NADP(+) + (6S)-5,6,7,8-tetrahydrofolate  (intracellular)
   Genes: BM590_A1399

22. 5,10-methylenetetrahydrofolate:NADP+ oxidoreductase, EC 1.5.1.5
   (6R)-5,10-methylenetetrahydrofolate + NADP(+) ⇌ (6R)-5,10-methenyltetrahydrofolate + NADPH  (intracellular)
   Genes: BM590_B0744

23. 5-Formyltetrahydrofolate cyclo-ligase (ADP-forming), EC 6.3.3.2
   H(+) + ATP + 5-Formyltetrahydrofolate ⇌ H(+) + (6R)-5,10-methenyltetrahydrofolate + ADP + phosphate  (intracellular)
   Genes: BM590_A1716

24. S-Aminomethyldihydrolipoylprotein:(6S)-tetrahydrofolate aminomethyltransferase (ammonia-forming), EC 2.1.2.10
   H2O + (6R)-5,10-methenyltetrahydrofolate ⇌ H(+) + 5-Formyltetrahydrofolate  (intracellular)
   Genes: BM590_B0693

25. 5-Formiminotetrahydrofolate:L-glutamate N-formiminotransferase, EC 2.1.2.5, 4.3.1.4
   L-glutamate + 5-formimidoyltetrahydrofolate(2-) ⇌ N-formimidoyl-L-glutamate(1-) + (6S)-5,6,7,8-tetrahydrofolate  (intracellular)
   Genes: BM590_B0898

26. 5,10-Methylenetetrahydrofolate:D-alanine 2-hydroxymethyltransferase, EC 2.1.2.7
   D-alanine zwitterion + (6R)-5,10-methylenetetrahydrofolate + H2O ⇌ 2-methylserine zwitterion + (6S)-5,6,7,8-tetrahydrofolate  (intracellular)
   Genes: BM590_A0774 or BM590_B0693

Genes: BM590_A0723, BM590_A1809, BM590_A1400, BM590_A0774, BM590_B0693, BM590_A0198, BM590_B0873, BM590_A1399, BM590_A1452, BM590_B0744, BM590_A1716, BM590_B1009, BM590_B0898

Subsystem: One carbon pool by folate